Porphyrin and chlorophyll metabolism in Streptococcus pyogenes STAB1102
Subsystem of 1437008.3 (emmamglass/PATHGENN), a genome-scale metabolic model of Streptococcus pyogenes STAB1102. It holds 5 reactions and 9 genes.
The model file names no subsystems; reactions are grouped by the subsystem or pathway that their identifiers have in BiGG, VMH, KEGG or MetaCyc, so a group may be only a fragment of its pathway.
Identifiers like mete:tca_00754 are KEGG genes, often of other species, which seem to stand in for this genome's matching genes.

- Adenosyl cobyrinate diamide + 4 H2O + 4 ATP + 4 L-Glutamine <=> Adenosylcobyric acid + 4 ADP + 4 Phosphate + 4 L-Glutamate + 4 H+ in the cytosol. adenosylcobyric acid synthase (glutamine-hydrolysing) (EC 6.3.5.10), encoded by mete:tca_00754.
- Cobalt-precorrin 5B + S-Adenosyl-L-methionine <=> Cobalt-precorrin 6 + S-Adenosyl-homocysteine + H+ in the cytosol. S-Adenosyl-L-Methionine:Cobalt-Precorrin-5B (C1)-Methyltransferase (EC 2.1.1.195), encoded by pth:PTH_0951 or fpra:CG447_11805 or fpa:FPR_29210 or fpr:FP2_02770.
- CoproporphyrinogenIII + 2 S-Adenosyl-L-methionine <=> ProtoporphyrinogenIX + 2 5'-Deoxyadenosine + 2 CO2 + 2 L-Methionine in the cytosol. Coproporphyrinogen-Iii:S-Adenosyl-L-Methionine Oxidoreductase(Decarboxylating) (EC 1.3.98.3, 1.3.99.22), encoded by bwh:A9C19_05950.
- Dimethylbenzimidazole + Nicotinate ribonucleotide <=> alpha-Ribazole 5'-phosphate + H+ + Niacin in the cytosol. CobT (EC 2.4.2.21), encoded by bpl:BURPS1106A_1037 or bpsa:BBU_1201.
- Co2+ + Sirohydrochlorin <=> Cobalt-precorrin 2 + 2 H+ in the cytosol. Anaerobic Cobalt Chelatase (EC 4.99.1.3), encoded by kal:KALB_1452.